One subsystem of tarmodelspmobe2 (hongzhonglu/AlphaGEM), a genome-scale metabolic model of an organism or community that the file does not name: 11 reactions and 12 genes.

- D-glucitol + NAD -> D-fructose + H+ + NADH in the cytosol. D-sorbitol dehydrogenase (D-fructose producing) (EC 1.1.1.14), encoded by P78870 or Q9P6I8 or P36624.
- L-glucitol + NAD -> H+ + L-sorbose + NADH in the cytosol. L-sorbitol dehydrogenase (L-sorbose-producing) (EC 1.1.1.14), encoded by P78870 or Q9P6I8 or P36624.
- D-mannose 1-phosphate + GTP + H+ -> diphosphate + GDP-alpha-D-mannose in the cytosol. mannose-1-phosphate guanylyltransferase (EC 2.7.7.13), encoded by O74484 or O60064.
- D-mannose 1-phosphate <-> D-mannose 6-phosphate in the cytosol. phosphomannomutase (EC 5.4.2.8), encoded by Q9UTA6 or O94314 or Q9UTJ2.
- D-mannose 6-phosphate <-> D-fructose 6-phosphate in the cytosol. mannose-6-phosphate isomerase (EC 5.3.1.8), encoded by O43014. alternative MetaNetX ID MNXR124423 (PR #220)
- ATP + D-fructose 6-phosphate -> ADP + beta-D-fructose 2,6-bisphosphate + H+ in the cytosol. 6-phosphofructo-2-kinase (EC 2.7.1.105), encoded by unknown gene.
- beta-D-fructose 2,6-bisphosphate + H2O -> D-fructose 6-phosphate + phosphate in the cytosol. fructose-2,6-bisphosphate 2-phosphatase (EC 3.1.3.46), encoded by Q9UTK9 or Q9URZ7.
- ATP + D-fructose 1-phosphate -> ADP + D-fructose 1,6-bisphosphate + H+ in the cytosol. fructose-1-phosphate kinase, no gene assigned.
- H2O + 2-O-(6-phospho-alpha-D-mannosyl)-D-glycerate -> D-mannose 6-phosphate + D-Glycerate in the vacuole. 2-O-(6-phospho-alpha-D-mannosyl)-D-glycerate 6-phosphomannohydrolase (EC 3.2.1.24), encoded by Q9UT61. added after new annotation (PR #142) | KEGG ID curated (PR #220)
- H2O + alpha-D-mannoside -> alpha-D-mannopyranose + non glycosylated sugar acceptor in the vacuole. Alpha-mannosidase (EC 3.2.1.24) (Alpha-D-mannoside mannohydrolase), encoded by Q9UT61. added after new annotation (PR #142)
- ATP + beta-D-Fructose 6-phosphate -> ADP + beta-D-fructose 2,6-bisphosphate + H+ in the cytosol. ATP:D-fructose-6-phosphate 2-phosphotransferase (EC 2.7.1.105, 3.1.3.46), encoded by Q9UTK9. added after new annotation (PR #142)

Genes: P78870, Q9P6I8, P36624, Q9UTK9, Q9URZ7, O74484, O60064, O43014, Q9UTA6, O94314, Q9UTJ2, Q9UT61

Subsystem: Fructose and mannose metabolism